One subsystem of AGORA2 Bacillus cereus Rock4 2, a genome-scale metabolic model of Bacillus cereus Rock4 2, version 2.01: 15 reactions and 27 genes.

- ATP + Erythritol ⇌ ADP + D-Erythritol 4-phosphate in the cytosol. ATP:erythritol 4-phosphotransferase, encoded by WP_000760004.1 or BCERE0023_RS05135.
- D-Fructose 1-phosphate ⇌ Dihydroxyacetone phosphate + D-Glyceraldehyde in the cytosol. D-Fructose 1-Phosphate D-Glyceraldehyde-3-Phosphate-Lyase (EC 4.1.2.13), encoded by BCERE0023_RS26095.
- ATP + D-Glyceraldehyde → ADP + Glyceraldehyde 3-phosphate + H+ in the cytosol. Triokinase (EC 2.7.1.28), encoded by BCERE0023_RS01765 or BCERE0023_RS06675 or BCERE0023_RS03865 or BCERE0023_RS28190 or BCERE0023_RS10675 or BCERE0023_RS12965 or WP_050428233.1.
- beta-D-fructofuranose 2,6-bisphosphate(4-) + H2O → D-Fructose 6-phosphate + phosphate in the cytosol. Fructose-2, 6-Bisphosphate 2-Phosphatase (EC 3.1.3.46), encoded by BCERE0023_RS19935 or BCERE0023_RS14895.
- ADP + D-Fructose 6-phosphate ⇌ AMP + D-Fructose 1,6-bisphosphate + H+ in the cytosol. ADP:D-fructose-6-phosphate 1-phosphotransferase, encoded by WP_001132868.1 or BCERE0023_RS03375.
- D-Fructose 6-phosphate + ITP(3-) ⇌ D-Fructose 1,6-bisphosphate + H+ + IDP(3-) in the cytosol. ITP:D-fructose-6-phosphate 1-phosphotransferase, encoded by BCERE0023_RS00095 or WP_000148215.1 or BCERE0023_RS00090.
- D-Mannose 6-phosphate ⇌ D-Fructose 6-phosphate in the cytosol. Mannose-6-Phosphate Isomerase (EC 5.3.1.8), encoded by BCERE0023_RS14125.
- D-Fructose 6-phosphate + UTP → D-Fructose 1,6-bisphosphate + H+ + UDP in the cytosol. UTP:D-Fructose-6-Phosphate 1-Phosphotransferase, encoded by BCERE0023_RS00090 or BCERE0023_RS00095 or WP_000148215.1.
- ATP + L-fucose → ADP + L-Fucose 1-phosphate + H+ in the cytosol. Fucokinase (EC 2.7.1.52), encoded by BCERE0023_RS18155 or WP_000640827.1.
- GTP + H+ + D-Mannose 1-phosphate → GDP-alpha-D-mannose(2-) + Diphosphate in the cytosol. mannose-1-phosphate guanylyltransferase (EC 2.7.7.13), encoded by BCERE0023_RS20715 or BCERE0023_RS20715.
- D-Mannose 1-phosphate ⇌ D-Mannose 6-phosphate in the cytosol. Phosphomannomutase (EC 5.4.2.8), encoded by BCERE0023_RS20715.
- H2O + NAD+ + Salicylaldehyde ⇌ 2 H+ + NADH + Salicylic acid, o-Hydroxybenzoic acid in the cytosol. salicylaldehyde:NAD+ oxidoreductase, encoded by WP_000414846.1 or WP_000726549.1 or BCERE0023_RS11390 or BCERE0023_RS18570.
- D-glucose ⇌ D-Fructose in the cytosol. xylose isomerase (EC 5.3.1.5), encoded by BCERE0023_RS24045 or WP_000103658.1.
- ATP + D-Fructose → ADP + D-Fructose 6-phosphate + H+ in the cytosol. Hexokinase (D-Fructose:ATP) (EC 2.7.1.1, 2.7.1.4), no gene assigned.
- D-Tagatose 6-phosphate + UTP ⇌ H+ + D-Tagatose 1,6-biphosphate + UDP in the cytosol. UTP:D-Tagatose 6-phosphate 1-phosphotransferase, encoded by WP_000148215.1 or BCERE0023_RS00095 or BCERE0023_RS00090.

Subsystem: Fructose and mannose metabolism